# Biosynthesis of secondary metabolites - Novosphingobium humi (part 2 of 3)
KEGG pathway nhum01110
Organism: Novosphingobium humi (Prokaryotes > Bacteria > Alphaproteobacteria > Novosphingobium)
Derived from the reference map by orthology, which does not show that the pathway is active here.
Only part of this genome's gene assignments is listed here.

## Heme biosynthesis, plants and bacteria, glutamate => heme (module M00121, partly present)
9) Protoporphyrinogen IX => Protoporphyrin. Reaction R03222 or R09489 or R12605.
10) Protoporphyrin <=> Heme. Protoporphyrin + Fe2+ <=> Heme + 2 H+ (R00310, EC 4.98.1.1). Catalysed by protoporphyrin/coproporphyrin ferrochelatase: hemH (PQ457_02930).

## Ubiquinone biosynthesis, prokaryotes, chorismate (+ polyprenyl-PP) => ubiquinol (module M00117, partly present)
1) Chorismate <=> 4-Hydroxybenzoate. Reaction R01302.
2) 4-Hydroxybenzoate + all-trans-Polyprenyl diphosphate <=> 4-Hydroxy-3-polyprenylbenzoate. all-trans-Polyprenyl diphosphate + 4-Hydroxybenzoate <=> 4-Hydroxy-3-polyprenylbenzoate + Diphosphate (R05000, EC 2.5.1.39). Catalysed by 4-hydroxybenzoate polyprenyltransferase: ubiA (PQ457_11320).
3) 4-Hydroxy-3-polyprenylbenzoate <=> 2-Polyprenylphenol. Reaction R04985.
4) 2-Polyprenylphenol <=> 2-Polyprenyl-6-hydroxyphenol. Reaction R08768.
5) 2-Polyprenyl-6-hydroxyphenol <=> 2-Polyprenyl-6-methoxyphenol. 2-Polyprenyl-6-hydroxyphenol + S-Adenosyl-L-methionine <=> 2-Polyprenyl-6-methoxyphenol + S-Adenosyl-L-homocysteine (R08769, EC 2.1.1.222). Catalysed by 2-polyprenyl-6-hydroxyphenyl methylase / 3-demethylubiquinone-9 3-methyltransferase: ubiG (PQ457_02635).
6) 2-Polyprenyl-6-methoxyphenol <=> 2-Methoxy-6-all-trans-polyprenyl-1,4-benzoquinol. Reaction R12658.
7) 2-Methoxy-6-all-trans-polyprenyl-1,4-benzoquinol <=> 5-Methoxy-2-methyl-3-(all-trans-polyprenyl)benzene-1,4-diol. S-Adenosyl-L-methionine + 2-Methoxy-6-all-trans-polyprenyl-1,4-benzoquinol <=> S-Adenosyl-L-homocysteine + 5-Methoxy-2-methyl-3-(all-trans-polyprenyl)benzene-1,4-diol (R09737, EC 2.1.1.201). Catalysed by demethylmenaquinone methyltransferase / 2-methoxy-6-polyprenyl-1,4-benzoquinol methylase: PQ457_02525.
8) 5-Methoxy-2-methyl-3-(all-trans-polyprenyl)benzene-1,4-diol <=> 3-Demethylubiquinol. 5-Methoxy-2-methyl-3-(all-trans-polyprenyl)benzene-1,4-diol + Reduced acceptor + Oxygen <=> 3-Demethylubiquinol + Acceptor + H2O (R12067, EC 1.14.99.60). Catalysed by 3-demethoxyubiquinol 3-hydroxylase: PQ457_16045.
9) 3-Demethylubiquinol <=> Ubiquinol. S-Adenosyl-L-methionine + 3-Demethylubiquinol <=> S-Adenosyl-L-homocysteine + Ubiquinol (R12657, EC 2.1.1.64). Catalysed by 2-polyprenyl-6-hydroxyphenyl methylase / 3-demethylubiquinone-9 3-methyltransferase: ubiG.

## Ornithine-ammonia cycle (module M00978, partly present)
1) Ammonia <=> L-Glutamine. ATP + L-Glutamate + Ammonia <=> ADP + Orthophosphate + L-Glutamine (R00253, EC 6.3.1.2). Catalysed by glutamine synthetase: glnA (PQ457_02740).
2) L-Glutamine <=> Carbamoyl phosphate. 2 ATP + L-Glutamine + HCO3- + H2O <=> 2 ADP + Orthophosphate + L-Glutamate + Carbamoyl phosphate (R00575, EC 6.3.5.5). Catalysed by carbamoyl-phosphate synthase large subunit: carB (PQ457_05410); carbamoyl-phosphate synthase small subunit: carA (PQ457_05405).
3) Carbamoyl phosphate <=> L-Citrulline. Carbamoyl phosphate + L-Ornithine <=> Orthophosphate + L-Citrulline (R01398, EC 2.1.3.3). Catalysed by ornithine carbamoyltransferase: argF (PQ457_01335).
4) L-Citrulline <=> N-(L-Arginino)succinate. ATP + L-Citrulline + L-Aspartate <=> AMP + Diphosphate + N-(L-Arginino)succinate (R01954, EC 6.3.4.5). Catalysed by argininosuccinate synthase: PQ457_08990.
5) N-(L-Arginino)succinate <=> L-Arginine. N-(L-Arginino)succinate <=> Fumarate + L-Arginine (R01086, EC 4.3.2.1). Catalysed by argininosuccinate lyase: argH (PQ457_02065).
6) L-Arginine <=> CO2 + Ammonia. Reaction R13308.

## Pantothenate biosynthesis, valine/L-aspartate => pantothenate (module M00119, partly present)
1) L-Valine <=> 3-Methyl-2-oxobutanoic acid. Reaction R01214 (PQ457_09290), as in step 5 of module M00019.
2) 3-Methyl-2-oxobutanoic acid <=> 2-Dehydropantoate. 5,10-Methylenetetrahydrofolate + 3-Methyl-2-oxobutanoic acid + H2O <=> Tetrahydrofolate + 2-Dehydropantoate (R01226, EC 2.1.2.11). Catalysed by 3-methyl-2-oxobutanoate hydroxymethyltransferase: panB (PQ457_07485).
3) 2-Dehydropantoate <=> (R)-Pantoate. (R)-Pantoate + NADP+ <=> 2-Dehydropantoate + NADPH + H+ (R02472, EC 1.1.1.169). Catalysed by 2-dehydropantoate 2-reductase: PQ457_19815.
4) New starting compound: L-Aspartate <=> beta-Alanine. Reaction R00489.
5) (R)-Pantoate + beta-Alanine <=> Pantothenate. ATP + (R)-Pantoate + beta-Alanine <=> AMP + Diphosphate + Pantothenate (R02473, EC 6.3.2.1). Catalysed by pantoate--beta-alanine ligase: panC (PQ457_01185).

## Trehalose biosynthesis, D-glucose-1P => trehalose (module M00565, partly present)
1) D-Glucose 1-phosphate <=> ADP-glucose. ATP + D-Glucose 1-phosphate <=> Diphosphate + ADP-glucose (R00948, EC 2.7.7.27). Catalysed by glucose-1-phosphate adenylyltransferase: glgC (PQ457_03365).
2) ADP-glucose <=> Amylose. ADP-glucose + Amylose <=> ADP + Amylose (R02421, EC 2.4.1.21). Catalysed by starch synthase: glgA (PQ457_03370).
3) Amylose <=> Starch (R02110, EC 2.4.1.18). Catalysed by 1,4-alpha-glucan branching enzyme: glgB (PQ457_03360).
4) Starch <=> Maltodextrin. Reaction R11261.
5) Maltodextrin <=> 1-alpha-D-[(1->4)-alpha-D-Glucosyl](n-1)-alpha-D-glucopyranoside. Reaction R01824.
6) 1-alpha-D-[(1->4)-alpha-D-Glucosyl](n-1)-alpha-D-glucopyranoside <=> alpha,alpha-Trehalose. Reaction R11256.

## C10-C20 isoprenoid biosynthesis, bacteria (module M00364, partly present)
1) Dimethylallyl diphosphate + Isopentenyl diphosphate <=> Geranyl diphosphate. Dimethylallyl diphosphate + Isopentenyl diphosphate <=> Diphosphate + Geranyl diphosphate (R01658, EC 2.5.1.1). Catalysed by farnesyl diphosphate synthase: PQ457_05315.
2) Geranyl diphosphate + Isopentenyl diphosphate <=> trans,trans-Farnesyl diphosphate. Geranyl diphosphate + Isopentenyl diphosphate <=> Diphosphate + trans,trans-Farnesyl diphosphate (R02003, EC 2.5.1.10). Catalysed by farnesyl diphosphate synthase: PQ457_05315.
3) trans,trans-Farnesyl diphosphate + Isopentenyl diphosphate <=> Geranylgeranyl diphosphate. Reaction R02061.

## Zeaxanthin biosynthesis, lycopene => beta-carotene => zeaxanthin (module M01045, partly present)
1) Lycopene <=> gamma-Carotene. Reaction R05341.
2) gamma-Carotene <=> beta-Carotene. Reaction R03824.
3) beta-Carotene <=> beta-Cryptoxanthin. beta-Carotene + 2 Reduced ferredoxin + H+ + Oxygen <=> beta-Cryptoxanthin + 2 Oxidized ferredoxin + H2O (R07558, EC 1.14.15.24). Catalysed by beta-carotene 3-hydroxylase: PQ457_09080.
4) beta-Cryptoxanthin <=> Zeaxanthin. beta-Cryptoxanthin + 2 Reduced ferredoxin + H+ + Oxygen <=> Zeaxanthin + 2 Oxidized ferredoxin + H2O (R07559, EC 1.14.15.24). Catalysed by beta-carotene 3-hydroxylase: PQ457_09080.

## Further reactions
3-Oxo-OPC8-CoA <=> OPC6-CoA. OPC6-CoA + Acetyl-CoA <=> CoA + 3-Oxo-OPC8-CoA (R07891, EC 2.3.1.16). Catalysed by acetyl-CoA acyltransferase: PQ457_13820.
3-Oxo-OPC6-CoA <=> OPC4-CoA. OPC4-CoA + Acetyl-CoA <=> CoA + 3-Oxo-OPC6-CoA (R07895, EC 2.3.1.16). Catalysed by acetyl-CoA acyltransferase: PQ457_13820.
3-Oxo-OPC4-CoA <=> (+)-7-Isojasmonic acid CoA. (+)-7-Isojasmonic acid CoA + Acetyl-CoA <=> CoA + 3-Oxo-OPC4-CoA (R07899, EC 2.3.1.16). Catalysed by acetyl-CoA acyltransferase: PQ457_13820.
Acetyl-CoA <=> Acetoacetyl-CoA. 2 Acetyl-CoA <=> CoA + Acetoacetyl-CoA (R00238, EC 2.3.1.16, 2.3.1.9). Catalysed by acetyl-CoA C-acetyltransferase: PQ457_04280, bktB (PQ457_21790); acetyl-CoA acyltransferase: PQ457_13820.
5-Methylphenazine-1-carboxylate <=> Pyocyanine. 5-Methylphenazine-1-carboxylate + NADH + Oxygen <=> Pyocyanine + NAD+ + CO2 + H2O (R11346, EC 1.14.13.218). Catalysed by 5-methylphenazine-1-carboxylate 1-monooxygenase: PQ457_21550.
2-Phosphoglycolate <=> Glycolate. 2-Phosphoglycolate + H2O <=> Glycolate + Orthophosphate (R01334, EC 3.1.3.18). Catalysed by phosphoglycolate phosphatase: PQ457_08465, PQ457_11060.
Glycine <=> L-Serine. 5,10-Methylenetetrahydrofolate + Glycine + H2O <=> Tetrahydrofolate + L-Serine (R00945, EC 2.1.2.1). Catalysed by glycine hydroxymethyltransferase: PQ457_05380.
Hydroxypyruvate <=> D-Glycerate. D-Glycerate + NAD+ <=> Hydroxypyruvate + NADH + H+ (R01388, EC 1.1.1.81). Catalysed by glyoxylate/hydroxypyruvate reductase: PQ457_06305.
Hydroxypyruvate <=> D-Glycerate. D-Glycerate + NADP+ <=> Hydroxypyruvate + NADPH + H+ (R01392, EC 1.1.1.79, 1.1.1.81). Catalysed by glyoxylate/hydroxypyruvate reductase: PQ457_06305.
Glycine <=> Ammonia. Glycine + Tetrahydrofolate + NAD+ <=> 5,10-Methylenetetrahydrofolate + Ammonia + CO2 + NADH + H+ (R01221, EC 1.4.1.27). Catalysed by glycine cleavage system P protein (glycine dehydrogenase) subunit 1: gcvPA (PQ457_07280); glycine cleavage system P protein (glycine dehydrogenase) subunit 2: gcvPB (PQ457_07285); dihydrolipoyl dehydrogenase: lpdA (PQ457_05790), lpdA (PQ457_09070); glycine cleavage system T protein (aminomethyltransferase): gcvT (PQ457_07270); glycine cleavage system H protein: gcvH (PQ457_07275).
Demethylmenaquinol <=> Menaquinol. Demethylmenaquinol + S-Adenosyl-L-methionine <=> Menaquinol + S-Adenosyl-L-homocysteine (R09736, EC 2.1.1.163). Catalysed by demethylmenaquinone methyltransferase / 2-methoxy-6-polyprenyl-1,4-benzoquinol methylase: PQ457_02525.
D-Fructose 6-phosphate <=> D-Mannose 6-phosphate. D-Mannose 6-phosphate <=> D-Fructose 6-phosphate (R00772, EC 5.3.1.8). Catalysed by mannose-1-phosphate guanylyltransferase / mannose-6-phosphate isomerase: PQ457_04005.
D-Mannose 6-phosphate <=> D-Mannose 1-phosphate (R01818, EC 5.4.2.8). Catalysed by phosphomannomutase: PQ457_01200, PQ457_05175.
D-Mannose 1-phosphate <=> GDP-mannose. GTP + D-Mannose 1-phosphate <=> Diphosphate + GDP-mannose (R00885, EC 2.7.7.13). Catalysed by mannose-1-phosphate guanylyltransferase / mannose-6-phosphate isomerase: PQ457_04005.
Glycine <=> 5-Aminolevulinate. Succinyl-CoA + Glycine <=> 5-Aminolevulinate + CoA + CO2 (R00830, EC 2.3.1.37). Catalysed by 5-aminolevulinate synthase: hemA (PQ457_12230).
Uroporphyrinogen III <=> Precorrin 2. 2 S-Adenosyl-L-methionine + Uroporphyrinogen III <=> 2 S-Adenosyl-L-homocysteine + Precorrin 2 (R03194, EC 2.1.1.107). Catalysed by uroporphyrin-III C-methyltransferase: cobA (PQ457_03630), cobA (PQ457_07730).
Anthraniloyl-CoA <=> 2-Methylquinolin-4-ol. Anthraniloyl-CoA + 2 Malonyl-CoA <=> 2-Methylquinolin-4-ol + 3 CO2 + 3 CoA (R12049, EC 2.3.1.-). Catalysed by acyl carrier protein: PQ457_11880.
Indoleglycerol phosphate <=> Indole. Indoleglycerol phosphate <=> Indole + D-Glyceraldehyde 3-phosphate (R02340, EC 4.2.1.20). Catalysed by tryptophan synthase alpha chain: trpA; tryptophan synthase beta chain: trpB.
L-Methionine <=> S-Adenosyl-L-methionine. Orthophosphate + Diphosphate + S-Adenosyl-L-methionine <=> ATP + L-Methionine + H2O (R00177, EC 2.5.1.6). Catalysed by S-adenosylmethionine synthetase: metK (PQ457_01655).
L-Tryptophan <=> 7-Chloro-L-tryptophan. L-Tryptophan + FADH2 + Cl- + Oxygen + H+ <=> 7-Chloro-L-tryptophan + FAD + 2 H2O (R09570, EC 1.14.19.9). Catalysed by tryptophan 7-halogenase: PQ457_03050, PQ457_09560, PQ457_17400, PQ457_17720, PQ457_20390.
alpha-Carotene <=> Zeinoxanthin. alpha-Carotene + 2 Reduced ferredoxin + H+ + Oxygen <=> Zeinoxanthin + 2 Oxidized ferredoxin + H2O (R07530, EC 1.14.15.24). Catalysed by beta-carotene 3-hydroxylase: PQ457_09080.
Canthaxanthin <=> Phoenicoxanthin. Canthaxanthin + 2 Reduced ferredoxin + H+ + Oxygen <=> Phoenicoxanthin + 2 Oxidized ferredoxin + H2O (R07568, EC 1.14.15.24). Catalysed by beta-carotene 3-hydroxylase: PQ457_09080.
Phoenicoxanthin <=> Astaxanthin. Phoenicoxanthin + 2 Reduced ferredoxin + H+ + Oxygen <=> Astaxanthin + 2 Oxidized ferredoxin + H2O (R07572, EC 1.14.15.24). Catalysed by beta-carotene 3-hydroxylase: PQ457_09080.
L-Arogenate <=> L-Phenylalanine. L-Arogenate <=> L-Phenylalanine + H2O + CO2 (R00691, EC 4.2.1.51). Catalysed by prephenate dehydratase: PQ457_01000.
L-Glutamate + L-Cysteine => gamma-L-Glutamyl-L-cysteine. ATP + L-Glutamate + L-Cysteine <=> ADP + Orthophosphate + gamma-L-Glutamyl-L-cysteine (R00894, EC 6.3.2.2). Catalysed by glutamate---cysteine ligase: PQ457_11330.
trans,trans-Farnesyl diphosphate <=> di-trans,poly-cis-Undecaprenyl diphosphate. trans,trans-Farnesyl diphosphate + 8 Isopentenyl diphosphate <=> di-trans,poly-cis-Undecaprenyl diphosphate + 8 Diphosphate (R06447, EC 2.5.1.31). Catalysed by undecaprenyl diphosphate synthase: uppS (PQ457_05880).
trans,trans-Farnesyl diphosphate <=> all-trans-Octaprenyl diphosphate. trans,trans-Farnesyl diphosphate + 5 Isopentenyl diphosphate <=> all-trans-Octaprenyl diphosphate + 5 Diphosphate (R09248, EC 2.5.1.90). Catalysed by octaprenyl-diphosphate synthase: PQ457_08265.
Acyl-carrier protein + Malonyl-CoA <=> Malonyl-[acyl-carrier protein]. Malonyl-CoA + Acyl-carrier protein <=> CoA + Malonyl-[acyl-carrier protein] (R01626, EC 2.3.1.39). Catalysed by [acyl-carrier-protein] S-malonyltransferase: fabD (PQ457_10405).
Acetyl-CoA <=> Malonyl-CoA. ATP + Acetyl-CoA + HCO3- <=> ADP + Orthophosphate + Malonyl-CoA (R00742, EC 6.4.1.2). Catalysed by acetyl-CoA carboxylase, biotin carboxylase subunit: accC (PQ457_08350), PQ457_20810; acetyl-CoA carboxylase carboxyl transferase subunit alpha: PQ457_12135; acetyl-CoA carboxylase carboxyl transferase subunit beta: accD (PQ457_10735); acetyl-CoA carboxylase biotin carboxyl carrier protein: accB (PQ457_08345), PQ457_20805.
Acetaldehyde <=> Acetate. Acetaldehyde + NAD+ + H2O <=> Acetate + NADH + H+ (R00710, EC 1.2.1.3). Catalysed by aldehyde dehydrogenase (NAD+): PQ457_02280, PQ457_04840, PQ457_06255, PQ457_09360, PQ457_13870, PQ457_17145, PQ457_17905.
Acetate <=> Acetyl-CoA. ATP + Acetate + CoA <=> AMP + Diphosphate + Acetyl-CoA (R00235, EC 6.2.1.1). Catalysed by acetyl-CoA synthetase: acs (PQ457_03800).
Propanoyl-CoA + Acetyl-CoA <=> 2-Methylacetoacetyl-CoA. Propanoyl-CoA + Acetyl-CoA <=> CoA + 2-Methylacetoacetyl-CoA (R00927, EC 2.3.1.16). Catalysed by acetyl-CoA acyltransferase: PQ457_13820.
cis-beta-D-Glucosyl-2-hydroxycinnamate <=> cis-2-Hydroxycinnamate. cis-beta-D-Glucosyl-2-hydroxycinnamate + H2O <=> cis-2-Hydroxycinnamate + D-Glucose (R04998, EC 3.2.1.21). Catalysed by beta-glucosidase: PQ457_01995, PQ457_15025, PQ457_16905, PQ457_17405, PQ457_21575; beta-glucosidase: PQ457_12760, PQ457_12905.
Acetaldehyde <=> Acetate. Acetaldehyde + NADP+ + H2O <=> Acetate + NADPH + H+ (R00711, EC 1.2.1.-). Catalysed by aldehyde dehydrogenase: PQ457_00950.
Malonyl-CoA <=> Dodecanoyl-[acyl-carrier protein]. Malonyl-CoA + Acetyl-CoA <=> Dodecanoyl-[acyl-carrier protein] (R11671). Catalysed by 3-oxoacyl-[acyl-carrier protein] reductase: PQ457_04810, fabG (PQ457_10400); enoyl-[acyl-carrier protein] reductase I: fabI (PQ457_04675), fabI (PQ457_15535); [acyl-carrier-protein] S-malonyltransferase: fabD.
4-Hydroxybenzoyl-CoA <=> 4-Hydroxybenzoate. 4-Hydroxybenzoyl-CoA + H2O <=> 4-Hydroxybenzoate + CoA (R01301, EC 3.1.2.23). Catalysed by 4-hydroxybenzoyl-CoA thioesterase: PQ457_20920.
L-Aspartate <=> Oxaloacetate. L-Aspartate + 2-Oxoglutarate <=> Oxaloacetate + L-Glutamate (R00355, EC 2.6.1.1). Catalysed by aspartate aminotransferase: PQ457_14965.
Pyruvate <=> Phosphoenolpyruvate. ATP + Pyruvate + H2O <=> AMP + Phosphoenolpyruvate + Orthophosphate (R00199, EC 2.7.9.2). Catalysed by pyruvate, water dikinase: ppsA (PQ457_06515).
Pyruvate <=> Phosphoenolpyruvate. ATP + Pyruvate <=> ADP + Phosphoenolpyruvate (R00200, EC 2.7.1.40). Catalysed by pyruvate kinase: pyk (PQ457_14875).
Pyruvate <=> Acetyl-CoA. Pyruvate + CoA + NAD+ <=> Acetyl-CoA + CO2 + NADH + H+ (R00209, EC 1.2.1.104). Catalysed by pyruvate dehydrogenase E1 component subunit alpha: pdhA (PQ457_05255); pyruvate dehydrogenase E1 component subunit beta: PQ457_05260; dihydrolipoyl dehydrogenase: lpdA; pyruvate dehydrogenase E2 component (dihydrolipoyllysine-residue acetyltransferase): PQ457_05780, PQ457_22015.
Pyruvate <=> Acetyl-CoA. 2 Reduced ferredoxin + Acetyl-CoA + CO2 + 2 H+ <=> 2 Oxidized ferredoxin + Pyruvate + CoA (R01196, EC 1.2.7.11). Catalysed by 2-oxoglutarate/2-oxoacid ferredoxin oxidoreductase subunit alpha: PQ457_08805; 2-oxoglutarate/2-oxoacid ferredoxin oxidoreductase subunit beta: PQ457_08800.
Oxaloacetate <=> Phosphoenolpyruvate. GTP + Oxaloacetate <=> GDP + Phosphoenolpyruvate + CO2 (R00431, EC 4.1.1.32). Catalysed by phosphoenolpyruvate carboxykinase (GTP): PQ457_14800.
Oxaloacetate <=> Phosphoenolpyruvate. ITP + Oxaloacetate <=> IDP + Phosphoenolpyruvate + CO2 (R00726, EC 4.1.1.32). Catalysed by phosphoenolpyruvate carboxykinase (GTP): PQ457_14800.
Feruloyl-CoA <=> 4-Hydroxy-3-methoxyphenyl-beta-hydroxypropanoyl-CoA. Feruloyl-CoA + H2O <=> 4-Hydroxy-3-methoxyphenyl-beta-hydroxypropanoyl-CoA (R05772, EC 4.1.2.61). Catalysed by feruloyl-CoA hydratase/lyase: PQ457_04095.
4-Hydroxy-3-methoxyphenyl-beta-hydroxypropanoyl-CoA <=> 4-Hydroxy-3-methoxy-benzaldehyde. 4-Hydroxy-3-methoxyphenyl-beta-hydroxypropanoyl-CoA <=> 4-Hydroxy-3-methoxy-benzaldehyde + Acetyl-CoA (R05773, EC 4.1.2.61). Catalysed by feruloyl-CoA hydratase/lyase: PQ457_04095.
Sinapyl alcohol <=> Syringyl lignin (R03919, EC 1.11.1.21). Catalysed by catalase-peroxidase: katG (PQ457_02785).
Dopamine <=> 3,4-Dihydroxyphenylacetaldehyde. Dopamine + H2O + Oxygen <=> 3,4-Dihydroxyphenylacetaldehyde + Ammonia + Hydrogen peroxide (R04300, EC 1.4.3.4). Catalysed by monoamine oxidase: PQ457_11715, PQ457_11720, PQ457_13680.
(S)-4-Hydroxymandelate <=> 4-Hydroxyphenylglyoxylate. (S)-4-Hydroxymandelate + Oxygen <=> 4-Hydroxyphenylglyoxylate + Hydrogen peroxide (R06633, EC 1.1.3.46). Catalysed by 4-hydroxymandelate oxidase: PQ457_03080.
L-Tyrosine <=> 3-(4-Hydroxyphenyl)pyruvate. L-Tyrosine + 2-Oxoglutarate <=> 3-(4-Hydroxyphenyl)pyruvate + L-Glutamate (R00734, EC 2.6.1.1, 2.6.1.57, 2.6.1.9). Catalysed by aspartate aminotransferase: PQ457_14965; histidinol-phosphate aminotransferase: PQ457_12570, hisC; aromatic-amino-acid transaminase: PQ457_00790.
Coniferyl alcohol <=> Guaiacyl lignin (R02596, EC 1.11.1.21). Catalysed by catalase-peroxidase: katG.
4-Coumaryl alcohol <=> p-Hydroxyphenyl lignin (R04007, EC 1.11.1.21). Catalysed by catalase-peroxidase: katG.
Dimethylallyl diphosphate <=> tRNA containing 6-isopentenyladenosine. Dimethylallyl diphosphate + tRNA adenine <=> Diphosphate + tRNA containing 6-isopentenyladenosine (R01122, EC 2.5.1.75). Catalysed by tRNA dimethylallyltransferase: miaA (PQ457_05295).
Dimethylallyl diphosphate <=> 1-Hydroxy-2-methyl-2-butenyl 4-diphosphate. Dimethylallyl diphosphate + 2 Oxidized ferredoxin + H2O <=> 1-Hydroxy-2-methyl-2-butenyl 4-diphosphate + 2 Reduced ferredoxin + 2 H+ (R08210, EC 1.17.7.4). Catalysed by 4-hydroxy-3-methylbut-2-en-1-yl diphosphate reductase: ispH.
Phenazine-1-carboxylate <=> 1-Hydroxyphenazine. Phenazine-1-carboxylate + NADH + Oxygen + H+ <=> 1-Hydroxyphenazine + NAD+ + CO2 + H2O (R11578, EC 1.14.13.218). Catalysed by 5-methylphenazine-1-carboxylate 1-monooxygenase: PQ457_21550.
2-Oxoglutarate <=> Succinyl-CoA. 2 Reduced ferredoxin + Succinyl-CoA + CO2 + 2 H+ <=> 2 Oxidized ferredoxin + 2-Oxoglutarate + CoA (R01197, EC 1.2.7.11, 1.2.7.3). Catalysed by 2-oxoglutarate/2-oxoacid ferredoxin oxidoreductase subunit alpha: PQ457_08805; 2-oxoglutarate/2-oxoacid ferredoxin oxidoreductase subunit beta: PQ457_08800.
2-Oxoglutarate <=> Succinyl-CoA. 2-Oxoglutarate + CoA + NAD+ <=> Succinyl-CoA + CO2 + NADH + H+ (R08549, EC 1.2.1.105). Catalysed by 2-oxoglutarate dehydrogenase E1 component: PQ457_09060; dihydrolipoyl dehydrogenase: lpdA; 2-oxoglutarate dehydrogenase E2 component (dihydrolipoamide succinyltransferase): odhB (PQ457_09065).
L-Glutamate <=> 2-Oxoglutarate. 2 L-Glutamate + NADP+ <=> L-Glutamine + 2-Oxoglutarate + NADPH + H+ (R00114, EC 1.4.1.13). Catalysed by glutamate synthase (NADPH) large chain: gltB (PQ457_15160); glutamate synthase (NADPH) small chain: PQ457_15165.
L-Glutamate <=> L-Glutamyl 5-phosphate. ATP + L-Glutamate <=> ADP + L-Glutamyl 5-phosphate (R00239, EC 2.7.2.11). Catalysed by glutamate 5-kinase: proB (PQ457_03605).
L-Glutamate <=> N-Acetyl-L-glutamate. Acetyl-CoA + L-Glutamate <=> CoA + N-Acetyl-L-glutamate (R00259, EC 2.3.1.1). Catalysed by glutamate N-acetyltransferase / amino-acid N-acetyltransferase: argJ (PQ457_12025).
N-Acetyl-L-glutamate <=> N-Acetyl-L-glutamate 5-phosphate. ATP + N-Acetyl-L-glutamate <=> ADP + N-Acetyl-L-glutamate 5-phosphate (R02649, EC 2.7.2.8). Catalysed by acetylglutamate kinase: argB (PQ457_12730).
Uroporphyrinogen I <=> Coproporphyrinogen I. Uroporphyrinogen I <=> Coproporphyrinogen I + 4 CO2 (R04972, EC 4.1.1.37). Catalysed by uroporphyrinogen decarboxylase: hemE.
Heme <=> Heme O. Heme + H2O + trans,trans-Farnesyl diphosphate <=> Heme O + Diphosphate (R07411, EC 2.5.1.141). Catalysed by heme o synthase: PQ457_02135.
Heme O <=> Heme A. Heme O + H2O + 2 Acceptor <=> Heme A + 2 Reduced acceptor (R07412, EC 1.17.99.9). Catalysed by heme a synthase: PQ457_15395.
3-Phospho-D-glycerate <=> 3-Phospho-D-glyceroyl phosphate. ATP + 3-Phospho-D-glycerate <=> ADP + 3-Phospho-D-glyceroyl phosphate (R01512, EC 2.7.2.3). Catalysed by phosphoglycerate kinase: PQ457_06060.
3-Phospho-D-glycerate <=> 3-Phosphonooxypyruvate. 3-Phospho-D-glycerate + NAD+ <=> 3-Phosphonooxypyruvate + NADH + H+ (R01513, EC 1.1.1.95). Catalysed by D-3-phosphoglycerate dehydrogenase / 2-oxoglutarate reductase: serA (PQ457_13100).
L-Serine <=> Pyruvate. L-Serine <=> Pyruvate + Ammonia (R00220, EC 4.3.1.17, 4.3.1.19). Catalysed by L-serine dehydratase: PQ457_03140; threonine dehydratase: PQ457_02720.
L-Serine <=> O-Phospho-L-serine. O-Phospho-L-serine + H2O <=> L-Serine + Orthophosphate (R00582, EC 3.1.3.3). Catalysed by phosphoserine phosphatase: serB (PQ457_05300).
O-Phospho-L-serine <=> 3-Phosphonooxypyruvate. O-Phospho-L-serine + 2-Oxoglutarate <=> 3-Phosphonooxypyruvate + L-Glutamate (R04173, EC 2.6.1.52). Catalysed by phosphoserine aminotransferase: PQ457_13105.
L-Cystathionine <=> L-Homocysteine. L-Cystathionine + H2O <=> L-Homocysteine + Ammonia + Pyruvate (R01286, EC 4.4.1.13). Catalysed by cysteine-S-conjugate beta-lyase: metC (PQ457_03750).
L-Homocysteine <=> L-Methionine. 5-Methyltetrahydrofolate + L-Homocysteine <=> Tetrahydrofolate + L-Methionine (R00946, EC 2.1.1.13). Catalysed by 5-methyltetrahydrofolate--homocysteine methyltransferase: PQ457_14995, metH (PQ457_15000).
2-(2'-Methylthio)ethylmalic acid <=> 3-(2'-Methylthio)ethylmalic acid (R08620, EC 4.2.1.170). Catalysed by 3-isopropylmalate/(R)-2-methylmalate dehydratase large subunit: leuC, PQ457_16705.
2-Oxo-5-methylthiopentanoic acid <=> Homomethionine. 2-Oxo-5-methylthiopentanoic acid + L-Amino acid <=> Homomethionine + 2-Oxo acid (R08622, EC 2.6.1.-). Catalysed by branched-chain amino acid aminotransferase: PQ457_09290.
L-Homocysteine <=> L-Methionine. 5-Methyltetrahydropteroyltri-L-glutamate + L-Homocysteine <=> Tetrahydropteroyltri-L-glutamate + L-Methionine (R04405, EC 2.1.1.14). Catalysed by 5-methyltetrahydropteroyltriglutamate--homocysteine methyltransferase: PQ457_12505.
D-Glycerate <=> 2-Phospho-D-glycerate. D-Glycerate + ATP <=> 2-Phospho-D-glycerate + ADP (R08572, EC 2.7.1.165). Catalysed by glycerate 2-kinase: PQ457_20440.
2-Phospho-D-glycerate <=> Phosphoenolpyruvate. 2-Phospho-D-glycerate <=> Phosphoenolpyruvate + H2O (R00658, EC 4.2.1.11). Catalysed by enolase 1/2/3: eno (PQ457_05440).
2-Phospho-D-glycerate <=> 3-Phospho-D-glycerate (R01518, EC 5.4.2.11). Catalysed by 2,3-bisphosphoglycerate-dependent phosphoglycerate mutase: gpmA (PQ457_15935).
Ammonia <=> L-Glutamine. L-Glutamine + H2O <=> L-Glutamate + Ammonia (R00256, EC 3.5.1.2, 6.3.5.5). Catalysed by carbamoyl-phosphate synthase large subunit: carB; carbamoyl-phosphate synthase small subunit: carA; phosphoribosylformylglycinamidine synthase subunit PurQ / glutaminase: purQ (PQ457_08445).
L-Proline <=> (S)-1-Pyrroline-5-carboxylate. L-Proline + Quinone <=> (S)-1-Pyrroline-5-carboxylate + Hydroquinone (R01253, EC 1.5.5.2). Catalysed by RHH-type transcriptional regulator, proline utilization regulon repressor / proline dehydrogenase / delta 1-pyrroline-5-carboxylate dehydrogenase: putA (PQ457_21205).
